AGORA2 Enterococcus faecium 7330446 2: Propanoate metabolism
Organism: Enterococcus faecium 7330446 2
4 reactions and 4 genes.

1. Acetoacetyl Coenzyme A:Acetate Coa-Transferase, EC 6.2.1.16
   Acetoacetate + ATP + CoA -> Acetoacetyl-CoA + AMP + Diphosphate  (cytosol)
   Genes: unknown gene and SE7_RS06060

2. 2-Oxobutanoate formate lyase, EC 2.3.1.54
   2-Oxobutanoate + CoA -> Formate + Propanoyl-CoA  (cytosol)
   Genes: SE7_RS07260

3. Phosphate acetyltransferase, EC 2.3.1.8
   phosphate + Propanoyl-CoA -> CoA + Propanoyl phosphate  (cytosol)
   Genes: SE7_RS09300

4. Propionate kinase, EC 2.7.2.1
   ADP + Propanoyl phosphate <-> ATP + Propionate  (cytosol)
   Genes: SE7_RS14685